Path2Models BMID000000142234: Sulfur metabolism
Organism: Mannheimia haemolytica M42548
7 reactions and 4 genes.
The model assigns no subsystems; reactions are grouped by the KEGG pathway of their KEGG reaction, so a group may be only a fragment of its pathway. Arrows are two-way because the pipeline did not curate directions.

reaction | equation | compartment | EC | gene rule | PMID
O3-acetyl-L-serine:hydrogen-sulfide 2-amino-2-carboxyethyltransferase | acetate + L-cysteine zwitterion ⇌ O-acetyl-L-serine zwitterion + hydrogen sulfide | intracellular | 2.5.1.47, 2.5.1.49, 2.5.1.65, 4.2.99.8 | MHH_c26340 | -
acetyl-CoA:L-serine O-acetyltransferase | CoA + O-acetyl-L-serine zwitterion ⇌ acetyl-CoA(4-) + L-serine | intracellular | 2.3.1.30 | MHH_c01530 | -
hydrogen-sulfide:NADP+ oxidoreductase | 3 H2O + 3 NADP(+) + hydrogen sulfide ⇌ 3 H(+) + 3 NADPH + HSO(3)(-) | intracellular | 1.8.1.2, 1.8.2.2 | MHH_c04300 | -
Hydrogen-sulfide:ferredoxin oxidoreductase | 8 H(+) + 3 reduced ferredoxin + HSO(3)(-) ⇌ 3 oxidized ferredoxin + 3 H2O + hydrogen sulfide | intracellular | 1.8.7.1 | MHH_c04300 | -
hydrogen-sulfide:acceptor oxidoreductase | 3 H2O + hydrogen sulfide + an oxidized electron acceptor ⇌ 6 H(+) + AH2 + HSO(3)(-) | intracellular | 1.8.99.1 | MHH_c04300 | -
3'-Phospho-5'-adenylyl sulfate 3'-phosphohydrolase | H2O + 3'-phosphoadenosine-5'-phosphosulfate ⇌ adenosine 5'-phosphosulfate + phosphate | intracellular | 3.1.3.7 | MHH_c01150 | -
ATP:adenylylsulfate 3'-phosphotransferase | H(+) + 3'-phosphoadenosine-5'-phosphosulfate + ADP ⇌ adenosine 5'-phosphosulfate + ATP | intracellular | 2.7.1.25 | MHH_c01150 | -